Pathway: Metabolic pathways - Plasmodium vinckei vinckei (part 1 of 3)
KEGG pathway pvv01100
Organism: Plasmodium vinckei vinckei (Eukaryotes > Protists > Alveolates > Apicomplexans)
Derived from the reference map by orthology, which does not show that the pathway is active here.
Class: Pathway map

Fatty acid biosynthesis, elongation (module M00083, complete in this genome):
(1) Acetyl-[acyl-carrier protein] + Malonyl-[acyl-carrier protein] <=> Acetoacetyl-[acp]. Acetyl-[acyl-carrier protein] + Malonyl-[acyl-carrier protein] <=> Acetoacetyl-[acp] + CO2 + Acyl-carrier protein (R04355, EC 2.3.1.179). Catalysed by 3-oxoacyl-[acyl-carrier-protein] synthase II: PVVCY_1102630.
(2) Acetoacetyl-[acp] <=> (3R)-3-Hydroxybutanoyl-[acyl-carrier protein]. (3R)-3-Hydroxybutanoyl-[acyl-carrier protein] + NADP+ <=> Acetoacetyl-[acp] + NADPH + H+ (R04533, EC 1.1.1.100). Catalysed by 3-oxoacyl-[acyl-carrier protein] reductase: PVVCY_0802130.
(3) (3R)-3-Hydroxybutanoyl-[acyl-carrier protein] <=> But-2-enoyl-[acyl-carrier protein]. (3R)-3-Hydroxybutanoyl-[acyl-carrier protein] <=> But-2-enoyl-[acyl-carrier protein] + H2O (R04428, EC 4.2.1.59). Catalysed by 3-hydroxyacyl-[acyl-carrier-protein] dehydratase: PVVCY_1304080.
(4) But-2-enoyl-[acyl-carrier protein] <=> Butyryl-[acp]. Butyryl-[acp] + NAD+ <=> But-2-enoyl-[acyl-carrier protein] + NADH + H+ (R04429, EC 1.3.1.9). Catalysed by enoyl-[acyl-carrier protein] reductase I: PVVCY_1203080. Alternatively: Butyryl-[acp] + NADP+ <=> But-2-enoyl-[acyl-carrier protein] + NADPH + H+ (R04430, EC 1.3.1.10). Catalysed by enoyl-[acyl-carrier protein] reductase I: PVVCY_1203080.
(5) Butyryl-[acp] + Malonyl-[acyl-carrier protein] <=> 3-Oxohexanoyl-[acp]. Butyryl-[acp] + Malonyl-[acyl-carrier protein] <=> 3-Oxohexanoyl-[acp] + CO2 + Acyl-carrier protein (R04952, EC 2.3.1.179). Catalysed by 3-oxoacyl-[acyl-carrier-protein] synthase II: PVVCY_1102630.
(6) 3-Oxohexanoyl-[acp] <=> (3R)-3-Hydroxyhexanoyl-[acyl-carrier protein]. (3R)-3-Hydroxyhexanoyl-[acyl-carrier protein] + NADP+ <=> 3-Oxohexanoyl-[acp] + NADPH + H+ (R04953, EC 1.1.1.100). Catalysed by 3-oxoacyl-[acyl-carrier protein] reductase: PVVCY_0802130.
(7) (3R)-3-Hydroxyhexanoyl-[acyl-carrier protein] <=> trans-Hex-2-enoyl-[acp]. (3R)-3-Hydroxyhexanoyl-[acyl-carrier protein] <=> trans-Hex-2-enoyl-[acp] + H2O (R04954, EC 4.2.1.59). Catalysed by 3-hydroxyacyl-[acyl-carrier-protein] dehydratase: PVVCY_1304080.
(8) trans-Hex-2-enoyl-[acp] <=> Hexanoyl-[acp]. Hexanoyl-[acp] + NAD+ <=> trans-Hex-2-enoyl-[acp] + NADH + H+ (R04955, EC 1.3.1.9). Catalysed by enoyl-[acyl-carrier protein] reductase I: PVVCY_1203080. Alternatively: Hexanoyl-[acp] + NADP+ <=> trans-Hex-2-enoyl-[acp] + NADPH + H+ (R04956, EC 1.3.1.10). Catalysed by enoyl-[acyl-carrier protein] reductase I: PVVCY_1203080.
(9) Hexanoyl-[acp] + Malonyl-[acyl-carrier protein] <=> 3-Oxooctanoyl-[acp]. Hexanoyl-[acp] + Malonyl-[acyl-carrier protein] <=> 3-Oxooctanoyl-[acp] + CO2 + Acyl-carrier protein (R04957, EC 2.3.1.179). Catalysed by 3-oxoacyl-[acyl-carrier-protein] synthase II: PVVCY_1102630.
(10) 3-Oxooctanoyl-[acp] <=> (3R)-3-Hydroxyoctanoyl-[acyl-carrier protein]. (3R)-3-Hydroxyoctanoyl-[acyl-carrier protein] + NADP+ <=> 3-Oxooctanoyl-[acp] + NADPH + H+ (R04536, EC 1.1.1.100). Catalysed by 3-oxoacyl-[acyl-carrier protein] reductase: PVVCY_0802130.
(11) (3R)-3-Hydroxyoctanoyl-[acyl-carrier protein] <=> trans-Oct-2-enoyl-[acp]. (3R)-3-Hydroxyoctanoyl-[acyl-carrier protein] <=> trans-Oct-2-enoyl-[acp] + H2O (R04537, EC 4.2.1.59). Catalysed by 3-hydroxyacyl-[acyl-carrier-protein] dehydratase: PVVCY_1304080.
(12) trans-Oct-2-enoyl-[acp] <=> Octanoyl-[acp]. Octanoyl-[acp] + NAD+ <=> trans-Oct-2-enoyl-[acp] + NADH + H+ (R04958, EC 1.3.1.9). Catalysed by enoyl-[acyl-carrier protein] reductase I: PVVCY_1203080. Alternatively: Octanoyl-[acp] + NADP+ <=> trans-Oct-2-enoyl-[acp] + NADPH + H+ (R04959, EC 1.3.1.10). Catalysed by enoyl-[acyl-carrier protein] reductase I: PVVCY_1203080.
(13) Octanoyl-[acp] + Malonyl-[acyl-carrier protein] <=> 3-Oxodecanoyl-[acp]. Octanoyl-[acp] + Malonyl-[acyl-carrier protein] <=> 3-Oxodecanoyl-[acp] + CO2 + Acyl-carrier protein (R04960, EC 2.3.1.179). Catalysed by 3-oxoacyl-[acyl-carrier-protein] synthase II: PVVCY_1102630.
(14) 3-Oxodecanoyl-[acp] <=> (3R)-3-Hydroxydecanoyl-[acyl-carrier protein]. (3R)-3-Hydroxydecanoyl-[acyl-carrier protein] + NADP+ <=> 3-Oxodecanoyl-[acp] + NADPH (R04534, EC 1.1.1.100). Catalysed by 3-oxoacyl-[acyl-carrier protein] reductase: PVVCY_0802130.
(15) (3R)-3-Hydroxydecanoyl-[acyl-carrier protein] <=> trans-Dec-2-enoyl-[acp]. (3R)-3-Hydroxydecanoyl-[acyl-carrier protein] <=> trans-Dec-2-enoyl-[acp] + H2O (R04535, EC 4.2.1.59). Catalysed by 3-hydroxyacyl-[acyl-carrier-protein] dehydratase: PVVCY_1304080.
(16) trans-Dec-2-enoyl-[acp] <=> Decanoyl-[acp]. Decanoyl-[acp] + NAD+ <=> trans-Dec-2-enoyl-[acp] + NADH + H+ (R04961, EC 1.3.1.9). Catalysed by enoyl-[acyl-carrier protein] reductase I: PVVCY_1203080. Alternatively: Decanoyl-[acp] + NADP+ <=> trans-Dec-2-enoyl-[acp] + NADPH + H+ (R04962, EC 1.3.1.10). Catalysed by enoyl-[acyl-carrier protein] reductase I: PVVCY_1203080.
(17) Decanoyl-[acp] + Malonyl-[acyl-carrier protein] <=> 3-Oxododecanoyl-[acp]. Decanoyl-[acp] + Malonyl-[acyl-carrier protein] <=> 3-Oxododecanoyl-[acp] + CO2 + Acyl-carrier protein (R04963, EC 2.3.1.179). Catalysed by 3-oxoacyl-[acyl-carrier-protein] synthase II: PVVCY_1102630.
(18) 3-Oxododecanoyl-[acp] <=> (3R)-3-Hydroxydodecanoyl-[acyl-carrier protein]. (3R)-3-Hydroxydodecanoyl-[acyl-carrier protein] + NADP+ <=> 3-Oxododecanoyl-[acp] + NADPH + H+ (R04964, EC 1.1.1.100). Catalysed by 3-oxoacyl-[acyl-carrier protein] reductase: PVVCY_0802130.
(19) (3R)-3-Hydroxydodecanoyl-[acyl-carrier protein] <=> trans-Dodec-2-enoyl-[acp]. (3R)-3-Hydroxydodecanoyl-[acyl-carrier protein] <=> trans-Dodec-2-enoyl-[acp] + H2O (R04965, EC 4.2.1.59). Catalysed by 3-hydroxyacyl-[acyl-carrier-protein] dehydratase: PVVCY_1304080.
(20) trans-Dodec-2-enoyl-[acp] <=> Dodecanoyl-[acyl-carrier protein]. Dodecanoyl-[acyl-carrier protein] + NAD+ <=> trans-Dodec-2-enoyl-[acp] + NADH + H+ (R04724, EC 1.3.1.9). Catalysed by enoyl-[acyl-carrier protein] reductase I: PVVCY_1203080. Alternatively: Dodecanoyl-[acyl-carrier protein] + NADP+ <=> trans-Dodec-2-enoyl-[acp] + NADPH + H+ (R04725, EC 1.3.1.10). Catalysed by enoyl-[acyl-carrier protein] reductase I: PVVCY_1203080.
(21) Dodecanoyl-[acyl-carrier protein] + Malonyl-[acyl-carrier protein] <=> 3-Oxotetradecanoyl-[acp]. Dodecanoyl-[acyl-carrier protein] + Malonyl-[acyl-carrier protein] <=> 3-Oxotetradecanoyl-[acp] + CO2 + Acyl-carrier protein (R04726, EC 2.3.1.179). Catalysed by 3-oxoacyl-[acyl-carrier-protein] synthase II: PVVCY_1102630.
(22) 3-Oxotetradecanoyl-[acp] <=> (3R)-3-Hydroxytetradecanoyl-[acyl-carrier protein]. (3R)-3-Hydroxytetradecanoyl-[acyl-carrier protein] + NADP+ <=> 3-Oxotetradecanoyl-[acp] + NADPH + H+ (R04566, EC 1.1.1.100). Catalysed by 3-oxoacyl-[acyl-carrier protein] reductase: PVVCY_0802130.
(23) (3R)-3-Hydroxytetradecanoyl-[acyl-carrier protein] <=> trans-Tetradec-2-enoyl-[acp]. (3R)-3-Hydroxytetradecanoyl-[acyl-carrier protein] <=> trans-Tetradec-2-enoyl-[acp] + H2O (R04568, EC 4.2.1.59). Catalysed by 3-hydroxyacyl-[acyl-carrier-protein] dehydratase: PVVCY_1304080.
(24) trans-Tetradec-2-enoyl-[acp] <=> Tetradecanoyl-[acp]. Tetradecanoyl-[acp] + NAD+ <=> trans-Tetradec-2-enoyl-[acp] + NADH + H+ (R04966, EC 1.3.1.9). Catalysed by enoyl-[acyl-carrier protein] reductase I: PVVCY_1203080. Alternatively: Tetradecanoyl-[acp] + NADP+ <=> trans-Tetradec-2-enoyl-[acp] + NADPH + H+ (R04967, EC 1.3.1.10). Catalysed by enoyl-[acyl-carrier protein] reductase I: PVVCY_1203080.
(25) Tetradecanoyl-[acp] + Malonyl-[acyl-carrier protein] <=> 3-Oxohexadecanoyl-[acp]. Tetradecanoyl-[acp] + Malonyl-[acyl-carrier protein] <=> 3-Oxohexadecanoyl-[acp] + CO2 + Acyl-carrier protein (R04968, EC 2.3.1.179). Catalysed by 3-oxoacyl-[acyl-carrier-protein] synthase II: PVVCY_1102630.
(26) 3-Oxohexadecanoyl-[acp] <=> (3R)-3-Hydroxypalmitoyl-[acyl-carrier protein]. (3R)-3-Hydroxypalmitoyl-[acyl-carrier protein] + NADP+ <=> 3-Oxohexadecanoyl-[acp] + NADPH + H+ (R04543, EC 1.1.1.100). Catalysed by 3-oxoacyl-[acyl-carrier protein] reductase: PVVCY_0802130.
(27) (3R)-3-Hydroxypalmitoyl-[acyl-carrier protein] <=> trans-Hexadec-2-enoyl-[acp]. (3R)-3-Hydroxypalmitoyl-[acyl-carrier protein] <=> trans-Hexadec-2-enoyl-[acp] + H2O (R04544, EC 4.2.1.59). Catalysed by 3-hydroxyacyl-[acyl-carrier-protein] dehydratase: PVVCY_1304080.
(28) trans-Hexadec-2-enoyl-[acp] <=> Hexadecanoyl-[acp]. Hexadecanoyl-[acp] + NAD+ <=> trans-Hexadec-2-enoyl-[acp] + NADH + H+ (R04969, EC 1.3.1.9). Catalysed by enoyl-[acyl-carrier protein] reductase I: PVVCY_1203080. Alternatively: Hexadecanoyl-[acp] + NADP+ <=> trans-Hexadec-2-enoyl-[acp] + NADPH + H+ (R04970, EC 1.3.1.10). Catalysed by enoyl-[acyl-carrier protein] reductase I: PVVCY_1203080.

Tetrahydrofolate biosynthesis, mediated by PTPS, GTP => THF (module M00841, complete in this genome):
(1) GTP <=> Formamidopyrimidine nucleoside triphosphate. GTP + H2O <=> Formamidopyrimidine nucleoside triphosphate (R00428, EC 3.5.4.16). Catalysed by GTP cyclohydrolase IA: PVVCY_1404100.
(2) Formamidopyrimidine nucleoside triphosphate <=> 2,5-Diaminopyrimidine nucleoside triphosphate. Formamidopyrimidine nucleoside triphosphate + H2O <=> 2,5-Diaminopyrimidine nucleoside triphosphate + Formate (R05046, EC 3.5.4.16). Catalysed by GTP cyclohydrolase IA: PVVCY_1404100.
(3) 2,5-Diaminopyrimidine nucleoside triphosphate <=> 2,5-Diamino-6-(5'-triphosphoryl-3',4'-trihydroxy-2'-oxopentyl)-amino-4-oxopyrimidine (R05048, EC 3.5.4.16). Catalysed by GTP cyclohydrolase IA: PVVCY_1404100.
(4) 2,5-Diamino-6-(5'-triphosphoryl-3',4'-trihydroxy-2'-oxopentyl)-amino-4-oxopyrimidine <=> 7,8-Dihydroneopterin 3'-triphosphate. 7,8-Dihydroneopterin 3'-triphosphate + H2O <=> 2,5-Diamino-6-(5'-triphosphoryl-3',4'-trihydroxy-2'-oxopentyl)-amino-4-oxopyrimidine (R04639, EC 3.5.4.16). Catalysed by GTP cyclohydrolase IA: PVVCY_1404100.
(5) 7,8-Dihydroneopterin 3'-triphosphate <=> 6-(Hydroxymethyl)-7,8-dihydropterin. 7,8-Dihydroneopterin 3'-triphosphate <=> 6-(Hydroxymethyl)-7,8-dihydropterin + Glycolaldehyde triphosphate (R11719, EC 4.1.2.60). Catalysed by dihydroneopterin triphosphate aldolase (PTPS-III) / 6-pyruvoyltetrahydropterin synthase: PVVCY_1102790.
(6) 6-(Hydroxymethyl)-7,8-dihydropterin <=> 6-Hydroxymethyl-7,8-dihydropterin diphosphate. ATP + 6-(Hydroxymethyl)-7,8-dihydropterin <=> AMP + 6-Hydroxymethyl-7,8-dihydropterin diphosphate (R03503, EC 2.7.6.3). Catalysed by 2-amino-4-hydroxy-6-hydroxymethyldihydropteridine diphosphokinase / dihydropteroate synthase: PVVCY_1402860.
(7) 6-Hydroxymethyl-7,8-dihydropterin diphosphate <=> Dihydropteroate. 6-Hydroxymethyl-7,8-dihydropterin diphosphate + 4-Aminobenzoate <=> Diphosphate + Dihydropteroate (R03067, EC 2.5.1.15). Catalysed by 2-amino-4-hydroxy-6-hydroxymethyldihydropteridine diphosphokinase / dihydropteroate synthase: PVVCY_1402860.
* Alternative to steps 6-7: 6-(Hydroxymethyl)-7,8-dihydropterin <=> Dihydropteroate. 6-(Hydroxymethyl)-7,8-dihydropterin + 4-Aminobenzoate <=> Dihydropteroate + H2O (R03066, EC 2.5.1.15). Catalysed by 2-amino-4-hydroxy-6-hydroxymethyldihydropteridine diphosphokinase / dihydropteroate synthase: PVVCY_1402860.
(8) Dihydropteroate <=> Dihydrofolate. ATP + Dihydropteroate + L-Glutamate <=> ADP + Orthophosphate + Dihydrofolate (R02237, EC 6.3.2.12, 6.3.2.17). Catalysed by dihydrofolate synthase / folylpolyglutamate synthase: PVVCY_1304260.
(9) Dihydrofolate <=> Tetrahydrofolate. Tetrahydrofolate + NAD+ <=> Dihydrofolate + NADH + H+ (R00936, EC 1.5.1.3). Catalysed by dihydrofolate reductase / thymidylate synthase: PVVCY_0701900. Alternatively: Tetrahydrofolate + NADP+ <=> Dihydrofolate + NADPH + H+ (R00939, EC 1.5.1.3). Catalysed by dihydrofolate reductase / thymidylate synthase: PVVCY_0701900.

Glycolysis (Embden-Meyerhof pathway), glucose => pyruvate (module M00001, complete in this genome):
(1) alpha-D-Glucose <=> alpha-D-Glucose 6-phosphate. ATP + alpha-D-Glucose <=> ADP + alpha-D-Glucose 6-phosphate (R01786, EC 2.7.1.1). Catalysed by hexokinase: PVVCY_1102400.
(2) alpha-D-Glucose 6-phosphate <=> D-Fructose 6-phosphate (R13199, EC 5.3.1.9). Catalysed by glucose-6-phosphate isomerase: PVVCY_0800930.
(3) D-Fructose 6-phosphate <=> D-Fructose 1,6-bisphosphate. ATP + D-Fructose 6-phosphate <=> ADP + D-Fructose 1,6-bisphosphate (R00756, EC 2.7.1.11). Catalysed by 6-phosphofructokinase: PVVCY_0801380.
(4) D-Fructose 1,6-bisphosphate <=> Glycerone phosphate + D-Glyceraldehyde 3-phosphate (R01068, EC 4.1.2.13). Catalysed by fructose-bisphosphate aldolase, class I: PVVCY_1301030.
(5) Glycerone phosphate <=> D-Glyceraldehyde 3-phosphate. D-Glyceraldehyde 3-phosphate <=> Glycerone phosphate (R01015, EC 5.3.1.1). Catalysed by triosephosphate isomerase (TIM): PVVCY_1000820, PVVCY_1300560.
(6) D-Glyceraldehyde 3-phosphate <=> 3-Phospho-D-glyceroyl phosphate. D-Glyceraldehyde 3-phosphate + Orthophosphate + NAD+ <=> 3-Phospho-D-glyceroyl phosphate + NADH + H+ (R01061, EC 1.2.1.12). Catalysed by glyceraldehyde 3-phosphate dehydrogenase (phosphorylating): PVVCY_1302790.
(7) 3-Phospho-D-glyceroyl phosphate <=> 3-Phospho-D-glycerate. ATP + 3-Phospho-D-glycerate <=> ADP + 3-Phospho-D-glyceroyl phosphate (R01512, EC 2.7.2.3). Catalysed by phosphoglycerate kinase: PVVCY_0802090.
(8) 3-Phospho-D-glycerate <=> 2-Phospho-D-glycerate. 2-Phospho-D-glycerate <=> 3-Phospho-D-glycerate (R01518, EC 5.4.2.11). Catalysed by 2,3-bisphosphoglycerate-dependent phosphoglycerate mutase: PVVCY_0901820.
(9) 2-Phospho-D-glycerate <=> Phosphoenolpyruvate. 2-Phospho-D-glycerate <=> Phosphoenolpyruvate + H2O (R00658, EC 4.2.1.11). Catalysed by enolase 1/2/3: PVVCY_1201510.
(10) Phosphoenolpyruvate <=> Pyruvate. ATP + Pyruvate <=> ADP + Phosphoenolpyruvate (R00200, EC 2.7.1.40). Catalysed by pyruvate kinase: PVVCY_0502040, PVVCY_1102680.

Deoxyribonucleotide biosynthesis, ADP/GDP/CDP/UDP => dATP/dGTP/dCTP/dUTP (module M00053, complete in this genome):
(1) ADP <=> dADP. dADP + Thioredoxin disulfide + H2O <=> Thioredoxin + ADP (R02017, EC 1.17.4.1). Catalysed by ribonucleoside-diphosphate reductase subunit M1: PVVCY_0601170; ribonucleoside-diphosphate reductase subunit M2: PVVCY_1004200, PVVCY_1201500.
(2) dADP <=> dATP. ATP + dADP <=> ADP + dATP (R01137, EC 2.7.4.6). Catalysed by nucleoside-diphosphate kinase: PVVCY_0100570, PVVCY_1104340.
(3) New starting compound: GDP <=> dGDP. dGDP + Thioredoxin disulfide + H2O <=> GDP + Thioredoxin (R02019, EC 1.17.4.1). Catalysed by ribonucleoside-diphosphate reductase subunit M1: PVVCY_0601170; ribonucleoside-diphosphate reductase subunit M2: PVVCY_1004200, PVVCY_1201500.
(4) dGDP <=> dGTP. ATP + dGDP <=> ADP + dGTP (R01857, EC 2.7.4.6). Catalysed by nucleoside-diphosphate kinase: PVVCY_0100570, PVVCY_1104340.
(5) New starting compound: CDP <=> dCDP. dCDP + Thioredoxin disulfide + H2O <=> Thioredoxin + CDP (R02024, EC 1.17.4.1). Catalysed by ribonucleoside-diphosphate reductase subunit M1: PVVCY_0601170; ribonucleoside-diphosphate reductase subunit M2: PVVCY_1004200, PVVCY_1201500.
(6) dCDP <=> dCTP. ATP + dCDP <=> ADP + dCTP (R02326, EC 2.7.4.6). Catalysed by nucleoside-diphosphate kinase: PVVCY_0100570, PVVCY_1104340.
(7) New starting compound: UDP <=> dUDP. dUDP + Thioredoxin disulfide + H2O <=> Thioredoxin + UDP (R02018, EC 1.17.4.1). Catalysed by ribonucleoside-diphosphate reductase subunit M1: PVVCY_0601170; ribonucleoside-diphosphate reductase subunit M2: PVVCY_1004200, PVVCY_1201500.
(8) dUDP <=> dUTP. ATP + dUDP <=> ADP + dUTP (R02331, EC 2.7.4.6). Catalysed by nucleoside-diphosphate kinase: PVVCY_0100570, PVVCY_1104340.

Citrate cycle, first carbon oxidation, oxaloacetate => 2-oxoglutarate (module M00010, complete in this genome):
(1) Oxaloacetate + Acetyl-CoA <=> Citrate. Citrate + CoA <=> Acetyl-CoA + H2O + Oxaloacetate (R00351, EC 2.3.3.1). Catalysed by citrate synthase: PVVCY_0500720.
(2) Citrate <=> Isocitrate. Citrate <=> cis-Aconitate + H2O (R01325, EC 4.2.1.3). Catalysed by aconitate hydratase: PVVCY_1305830. Then: Isocitrate <=> cis-Aconitate + H2O (R01900, EC 4.2.1.3). Catalysed by aconitate hydratase: PVVCY_1305830. Alternatively: Citrate <=> Isocitrate (R01324, EC 4.2.1.3). Catalysed by aconitate hydratase: PVVCY_1305830.
(3) Isocitrate <=> 2-Oxoglutarate. Isocitrate + NADP+ <=> Oxalosuccinate + NADPH + H+ (R01899, EC 1.1.1.42). Catalysed by isocitrate dehydrogenase: PVVCY_1306170. Then: Oxalosuccinate <=> 2-Oxoglutarate + CO2 (R00268, EC 1.1.1.42). Catalysed by isocitrate dehydrogenase: PVVCY_1306170. Alternatively: Isocitrate + NADP+ <=> 2-Oxoglutarate + CO2 + NADPH + H+ (R00267, EC 1.1.1.42). Catalysed by isocitrate dehydrogenase: PVVCY_1306170.

Pyrimidine deoxyribonucleotide biosynthesis, UDP => dTTP (module M00938, complete in this genome):
(1) UDP <=> dUDP. Reaction R02018 (PVVCY_0601170, PVVCY_1004200, PVVCY_1201500), as in step 7 of module M00053.
(2) dUDP <=> dUTP. Reaction R02331 (PVVCY_0100570, PVVCY_1104340), as in step 8 of module M00053.
(3) dUTP <=> dUMP. dUTP + H2O <=> dUMP + Diphosphate (R02100, EC 3.6.1.23). Catalysed by dUTP diphosphatase: PVVCY_0902510.
(4) dUMP <=> dTMP. dUMP + 5,10-Methylenetetrahydrofolate <=> Dihydrofolate + dTMP (R02101, EC 2.1.1.45). Catalysed by dihydrofolate reductase / thymidylate synthase: PVVCY_0701900.
(5) dTMP <=> dTDP. ATP + dTMP <=> ADP + dTDP (R02094, EC 2.7.4.9). Catalysed by dTMP kinase: PVVCY_1406630.
(6) dTDP <=> dTTP. ATP + dTDP <=> ADP + dTTP (R02093, EC 2.7.4.6). Catalysed by nucleoside-diphosphate kinase: PVVCY_0100570, PVVCY_1104340.

Guanine ribonucleotide biosynthesis, IMP => GDP,GTP (module M00050, complete in this genome):
(1) IMP <=> Xanthosine 5'-phosphate. IMP + NAD+ + H2O <=> Xanthosine 5'-phosphate + NADH + H+ (R01130, EC 1.1.1.205). Catalysed by IMP dehydrogenase: PVVCY_0801910.
(2) Xanthosine 5'-phosphate <=> GMP. ATP + Xanthosine 5'-phosphate + Ammonia <=> AMP + Diphosphate + GMP (R01230, EC 6.3.5.2). Catalysed by GMP synthase (glutamine-hydrolysing): PVVCY_1201180. Alternatively: ATP + Xanthosine 5'-phosphate + L-Glutamine + H2O <=> AMP + Diphosphate + GMP + L-Glutamate (R01231, EC 6.3.5.2). Catalysed by GMP synthase (glutamine-hydrolysing): PVVCY_1201180.
(3) GMP <=> GDP. ATP + GMP <=> ADP + GDP (R00332, EC 2.7.4.8). Catalysed by guanylate kinase: PVVCY_0802730.
(4) GDP <=> GTP. ATP + GDP <=> ADP + GTP (R00330, EC 2.7.4.6). Catalysed by nucleoside-diphosphate kinase: PVVCY_0100570, PVVCY_1104340.

Pyrimidine ribonucleotide biosynthesis, UMP => UDP/UTP,CDP/CTP (module M00052, complete in this genome):
(1) UMP <=> UDP. ATP + UMP <=> ADP + UDP (R00158, EC 2.7.4.14). Catalysed by UMP-CMP kinase: PVVCY_0200210.
(2) UDP <=> UTP. ATP + UDP <=> ADP + UTP (R00156, EC 2.7.4.6). Catalysed by nucleoside-diphosphate kinase: PVVCY_0100570, PVVCY_1104340.
(3) UTP <=> CTP. ATP + UTP + Ammonia <=> ADP + Orthophosphate + CTP (R00571, EC 6.3.4.2). Catalysed by CTP synthase: PVVCY_1003770. Alternatively: ATP + UTP + L-Glutamine + H2O <=> ADP + Orthophosphate + CTP + L-Glutamate (R00573, EC 6.3.4.2). Catalysed by CTP synthase: PVVCY_1003770.
(4) CTP <=> CDP. ATP + CDP <=> ADP + CTP (R00570, EC 2.7.4.6). Catalysed by nucleoside-diphosphate kinase: PVVCY_0100570, PVVCY_1104340.

Adenine ribonucleotide biosynthesis, IMP => ADP,ATP (module M00049, complete in this genome):
(1) IMP <=> N6-(1,2-Dicarboxyethyl)-AMP. GTP + IMP + L-Aspartate <=> GDP + Orthophosphate + N6-(1,2-Dicarboxyethyl)-AMP (R01135, EC 6.3.4.4). Catalysed by adenylosuccinate synthase: PVVCY_1103220.
(2) N6-(1,2-Dicarboxyethyl)-AMP <=> AMP. N6-(1,2-Dicarboxyethyl)-AMP <=> Fumarate + AMP (R01083, EC 4.3.2.2). Catalysed by adenylosuccinate lyase: PVVCY_0300530.
(3) AMP <=> ADP. ATP + AMP <=> 2 ADP (R00127, EC 2.7.4.3). Catalysed by adenylate kinase: PVVCY_0701370, PVVCY_0701740, PVVCY_1200800; adenylate kinase: PVVCY_0200260.
(4) ADP <=> ATP. ATP + NDP <=> ADP + Nucleoside triphosphate (R00331, EC 2.7.4.6). Catalysed by nucleoside-diphosphate kinase: PVVCY_0100570, PVVCY_1104340.

Fatty acid biosynthesis, initiation (module M00082, complete in this genome):
(1) Acetyl-CoA <=> Malonyl-CoA. ATP + Acetyl-CoA + HCO3- <=> ADP + Orthophosphate + Malonyl-CoA (R00742, EC 6.4.1.2). Catalysed by acetyl-CoA carboxylase / biotin carboxylase 1: PVVCY_1303530.
(2) Malonyl-CoA <=> Malonyl-[acyl-carrier protein]. Malonyl-CoA + Acyl-carrier protein <=> CoA + Malonyl-[acyl-carrier protein] (R01626, EC 2.3.1.39). Catalysed by [acyl-carrier-protein] S-malonyltransferase: PVVCY_1300080, PVVCY_1401400.
(3) From the substrate of step 1: Acetyl-CoA <=> Acetyl-[acyl-carrier protein]. Reaction R01624. No gene is listed for this step.
(4) Acetyl-[acyl-carrier protein] + Malonyl-[acyl-carrier protein] <=> Acetoacetyl-[acp]. Reaction R04355 (PVVCY_1102630), as in step 1 of module M00083.
* Alternative to steps 3-4: Acetyl-CoA + Malonyl-[acyl-carrier protein] <=> Acetoacetyl-[acp]. Acetyl-CoA + Malonyl-[acyl-carrier protein] <=> Acetoacetyl-[acp] + CoA + CO2 (R10707, EC 2.3.1.180). Catalysed by 3-oxoacyl-[acyl-carrier-protein] synthase III: PVVCY_0300920.

UDP-Glc biosynthesis, Glc => UDP-Glc (module M00549, complete in this genome):
(1) alpha-D-Glucose <=> alpha-D-Glucose 6-phosphate. Reaction R01786 (PVVCY_1102400), as in step 1 of module M00001.
(2) alpha-D-Glucose 6-phosphate <=> D-Glucose 1-phosphate. D-Glucose 1-phosphate <=> alpha-D-Glucose 6-phosphate (R00959, EC 5.4.2.2). Catalysed by phosphoglucomutase: PVVCY_1201170.
(3) D-Glucose 1-phosphate <=> UDP-glucose. UTP + D-Glucose 1-phosphate <=> Diphosphate + UDP-glucose (R00289, EC 2.7.7.64). Catalysed by UDP-sugar pyrophosphorylase: PVVCY_1203320.

Phosphatidylethanolamine (PE) biosynthesis, ethanolamine => PE (module M00092, complete in this genome):
(1) Ethanolamine <=> Ethanolamine phosphate. ATP + Ethanolamine <=> ADP + Ethanolamine phosphate (R01468, EC 2.7.1.82). Catalysed by ethanolamine kinase: PVVCY_0902260.
(2) Ethanolamine phosphate <=> CDP-ethanolamine. CTP + Ethanolamine phosphate <=> Diphosphate + CDP-ethanolamine (R02038, EC 2.7.7.14). Catalysed by ethanolamine-phosphate cytidylyltransferase: PVVCY_1306360.
(3) CDP-ethanolamine <=> Phosphatidylethanolamine. CDP-ethanolamine + 1,2-Diacyl-sn-glycerol <=> CMP + Phosphatidylethanolamine (R02057, EC 2.7.8.1). Catalysed by ethanolaminephosphotransferase: PVVCY_1102820.

GDP-Man biosynthesis, Man => GDP-Man (module M01015, complete in this genome):
(1) D-Mannose <=> D-Mannose 6-phosphate. ATP + D-Mannose <=> ADP + D-Mannose 6-phosphate (R01326, EC 2.7.1.1). Catalysed by hexokinase: PVVCY_1102400.
(2) D-Mannose 6-phosphate <=> D-Mannose 1-phosphate (R01818, EC 5.4.2.8). Catalysed by phosphomannomutase: PVVCY_0500210.
(3) D-Mannose 1-phosphate <=> GDP-mannose. GTP + D-Mannose 1-phosphate <=> Diphosphate + GDP-mannose (R00885, EC 2.7.7.13). Catalysed by mannose-1-phosphate guanylyltransferase: PVVCY_1002720.

GDP-L-Fuc biosynthesis, GDP-Man => GDP-L-Fuc (module M01016, complete in this genome):
(1) GDP-mannose <=> GDP-4-dehydro-6-deoxy-D-mannose. GDP-mannose <=> GDP-4-dehydro-6-deoxy-D-mannose + H2O (R00888, EC 4.2.1.47). Catalysed by GDPmannose 4,6-dehydratase: PVVCY_1402550.
(2) GDP-4-dehydro-6-deoxy-D-mannose <=> GDP-L-fucose. GDP-L-fucose + NADP+ <=> GDP-4-dehydro-6-deoxy-D-mannose + NADPH + H+ (R05692, EC 1.1.1.271). Catalysed by GDP-L-fucose synthase: PVVCY_1201320.

Citrate cycle (TCA cycle, Krebs cycle) (module M00009, partly present):
(1) Acetyl-CoA + Oxaloacetate <=> Citrate. Reaction R00351 (PVVCY_0500720), as in step 1 of module M00010.
(2) Citrate <=> Isocitrate. Reaction R01325 (PVVCY_1305830), as in step 2 of module M00010. Then: Reaction R01900 (PVVCY_1305830), as in step 2 of module M00010. Alternatively: Reaction R01324 (PVVCY_1305830), as in step 2 of module M00010.
(3) Isocitrate <=> 2-Oxoglutarate. Reaction R01899 (PVVCY_1306170), as in step 3 of module M00010. Then: Reaction R00268 (PVVCY_1306170), as in step 3 of module M00010. Alternatively: Reaction R00267 (PVVCY_1306170), as in step 3 of module M00010.
(4) 2-Oxoglutarate + Enzyme N6-(lipoyl)lysine => [Dihydrolipoyllysine-residue succinyltransferase] S-succinyldihydrolipoyllysine. 2-Oxoglutarate + Thiamin diphosphate <=> 3-Carboxy-1-hydroxypropyl-ThPP + CO2 (R00621, EC 1.2.4.2). Catalysed by 2-oxoglutarate dehydrogenase E1 component: PVVCY_0700990. Then: 3-Carboxy-1-hydroxypropyl-ThPP + Enzyme N6-(lipoyl)lysine <=> [Dihydrolipoyllysine-residue succinyltransferase] S-succinyldihydrolipoyllysine + Thiamin diphosphate (R03316, EC 1.2.4.2). Catalysed by 2-oxoglutarate dehydrogenase E1 component: PVVCY_0700990. Alternatively: 2-Oxoglutarate + Enzyme N6-(lipoyl)lysine <=> [Dihydrolipoyllysine-residue succinyltransferase] S-succinyldihydrolipoyllysine + CO2 (R01700, EC 1.2.4.2). Catalysed by 2-oxoglutarate dehydrogenase E1 component: PVVCY_0700990.
(5) [Dihydrolipoyllysine-residue succinyltransferase] S-succinyldihydrolipoyllysine => Succinyl-CoA + Enzyme N6-(dihydrolipoyl)lysine. Succinyl-CoA + Enzyme N6-(dihydrolipoyl)lysine <=> CoA + [Dihydrolipoyllysine-residue succinyltransferase] S-succinyldihydrolipoyllysine (R02570, EC 2.3.1.61). Catalysed by 2-oxoglutarate dehydrogenase E2 component (dihydrolipoamide succinyltransferase): PVVCY_1402060.
(6) Enzyme N6-(dihydrolipoyl)lysine <=> Enzyme N6-(lipoyl)lysine. Enzyme N6-(dihydrolipoyl)lysine + NAD+ <=> Enzyme N6-(lipoyl)lysine + NADH + H+ (R07618, EC 1.8.1.4). Catalysed by dihydrolipoyl dehydrogenase: PVVCY_0701470, PVVCY_1404900.
(7) Succinyl-CoA <=> Succinate. GTP + Succinate + CoA <=> GDP + Orthophosphate + Succinyl-CoA (R00432, EC 6.2.1.4). Catalysed by succinyl-CoA synthetase alpha subunit: PVVCY_0900780; succinyl-CoA synthetase beta subunit: PVVCY_1001800. Alternatively: ITP + Succinate + CoA <=> IDP + Orthophosphate + Succinyl-CoA (R00727, EC 6.2.1.4). Catalysed by succinyl-CoA synthetase alpha subunit: PVVCY_0900780; succinyl-CoA synthetase beta subunit: PVVCY_1001800.
(8) Succinate <=> Fumarate. Quinone + Succinate <=> Hydroquinone + Fumarate (R02164, EC 1.3.5.1). Catalysed by succinate dehydrogenase (ubiquinone) flavoprotein subunit: PVVCY_0501870; succinate dehydrogenase (ubiquinone) iron-sulfur subunit: PVVCY_1403080.
(9) Fumarate <=> (S)-Malate. (S)-Malate <=> Fumarate + H2O (R01082, EC 4.2.1.2). Catalysed by fumarate hydratase, class I: PVVCY_0802570.
(10) (S)-Malate <=> Oxaloacetate. (S)-Malate + Quinone <=> Oxaloacetate + Hydroquinone (R00361, EC 1.1.5.4). Catalysed by malate dehydrogenase (quinone): PVVCY_1101720.

Pentose phosphate pathway (Pentose phosphate cycle) (module M00004, partly present):
(1) beta-D-Glucose 6-phosphate <=> D-Glucono-1,5-lactone 6-phosphate. beta-D-Glucose 6-phosphate + NADP+ <=> D-Glucono-1,5-lactone 6-phosphate + NADPH + H+ (R02736, EC 1.1.1.363, 1.1.1.49). Catalysed by glucose-6-phosphate 1-dehydrogenase: PVVCY_1301900. Alternatively: beta-D-Glucose 6-phosphate + NAD+ <=> D-Glucono-1,5-lactone 6-phosphate + NADH + H+ (R10907, EC 1.1.1.363). Catalysed by glucose-6-phosphate 1-dehydrogenase: PVVCY_1301900.
(2) D-Glucono-1,5-lactone 6-phosphate <=> 6-Phospho-D-gluconate. Reaction R02035. No gene is listed for this step.
(3) 6-Phospho-D-gluconate <=> D-Ribulose 5-phosphate. 6-Phospho-D-gluconate + NADP+ <=> D-Ribulose 5-phosphate + CO2 + NADPH + H+ (R01528, EC 1.1.1.44). Catalysed by 6-phosphogluconate dehydrogenase: PVVCY_1301990. Alternatively: 6-Phospho-D-gluconate + NAD+ <=> D-Ribulose 5-phosphate + CO2 + NADH + H+ (R10221, EC 1.1.1.343). Catalysed by 6-phosphogluconate dehydrogenase: PVVCY_1301990.
(4) D-Ribulose 5-phosphate <=> D-Xylulose 5-phosphate (R01529, EC 5.1.3.1). Catalysed by ribulose-phosphate 3-epimerase: PVVCY_1403720.
(5) From the product of step 3: D-Ribulose 5-phosphate <=> D-Ribose 5-phosphate. D-Ribose 5-phosphate <=> D-Ribulose 5-phosphate (R01056, EC 5.3.1.6). Catalysed by ribose 5-phosphate isomerase A: PVVCY_1101510.
(6) D-Ribose 5-phosphate + D-Xylulose 5-phosphate <=> Sedoheptulose 7-phosphate + D-Glyceraldehyde 3-phosphate. Sedoheptulose 7-phosphate + D-Glyceraldehyde 3-phosphate <=> D-Ribose 5-phosphate + D-Xylulose 5-phosphate (R01641, EC 2.2.1.1). Catalysed by transketolase: PVVCY_0101050.
(7) Sedoheptulose 7-phosphate + D-Glyceraldehyde 3-phosphate <=> D-Erythrose 4-phosphate + D-Fructose 6-phosphate. Reaction R08575. No gene is listed for this step.
(8) D-Erythrose 4-phosphate + D-Xylulose 5-phosphate <=> D-Fructose 6-phosphate + D-Glyceraldehyde 3-phosphate. D-Fructose 6-phosphate + D-Glyceraldehyde 3-phosphate <=> D-Erythrose 4-phosphate + D-Xylulose 5-phosphate (R01067, EC 2.2.1.1). Catalysed by transketolase: PVVCY_0101050.
(9) D-Fructose 6-phosphate <=> alpha-D-Glucose 6-phosphate. Reaction R13199 (PVVCY_0800930), as in step 2 of module M00001.
(10) alpha-D-Glucose 6-phosphate <=> beta-D-Glucose 6-phosphate (R02739, EC 5.3.1.9). Catalysed by glucose-6-phosphate isomerase: PVVCY_0800930.

Pimeloyl-ACP biosynthesis, BioC-BioH pathway, malonyl-ACP => pimeloyl-ACP (module M00572, partly present):
(1) Malonyl-[acyl-carrier protein] <=> Malonyl-[acp] methyl ester. Reaction R09543. No gene is listed for this step.
(2) Malonyl-[acp] methyl ester <=> 3-Ketoglutaryl-[acp] methyl ester. Malonyl-[acp] methyl ester + Malonyl-[acyl-carrier protein] <=> 3-Ketoglutaryl-[acp] methyl ester + CO2 + Acyl-carrier protein (R10115, EC 2.3.1.179). Catalysed by 3-oxoacyl-[acyl-carrier-protein] synthase II: PVVCY_1102630.
(3) 3-Ketoglutaryl-[acp] methyl ester <=> 3-Hydroxyglutaryl-[acp] methyl ester. 3-Ketoglutaryl-[acp] methyl ester + NADPH + H+ <=> 3-Hydroxyglutaryl-[acp] methyl ester + NADP+ (R10116, EC 1.1.1.100). Catalysed by 3-oxoacyl-[acyl-carrier protein] reductase: PVVCY_0802130.
(4) 3-Hydroxyglutaryl-[acp] methyl ester <=> Enoylglutaryl-[acp] methyl ester. 3-Hydroxyglutaryl-[acp] methyl ester <=> Enoylglutaryl-[acp] methyl ester + H2O (R10117, EC 4.2.1.59). Catalysed by 3-hydroxyacyl-[acyl-carrier-protein] dehydratase: PVVCY_1304080.
(5) Enoylglutaryl-[acp] methyl ester <=> Glutaryl-[acp] methyl ester. Enoylglutaryl-[acp] methyl ester + NADPH + H+ <=> Glutaryl-[acp] methyl ester + NADP+ (R10118, EC 1.3.1.10). Catalysed by enoyl-[acyl-carrier protein] reductase I: PVVCY_1203080.
(6) Glutaryl-[acp] methyl ester <=> 3-Ketopimeloyl-[acp] methyl ester. Glutaryl-[acp] methyl ester + Malonyl-[acyl-carrier protein] <=> 3-Ketopimeloyl-[acp] methyl ester + CO2 + Acyl-carrier protein (R10119, EC 2.3.1.179). Catalysed by 3-oxoacyl-[acyl-carrier-protein] synthase II: PVVCY_1102630.
(7) 3-Ketopimeloyl-[acp] methyl ester <=> 3-Hydroxypimeloyl-[acp] methyl ester. 3-Ketopimeloyl-[acp] methyl ester + NADPH + H+ <=> 3-Hydroxypimeloyl-[acp] methyl ester + NADP+ (R10120, EC 1.1.1.100). Catalysed by 3-oxoacyl-[acyl-carrier protein] reductase: PVVCY_0802130.
(8) 3-Hydroxypimeloyl-[acp] methyl ester <=> Enoylpimeloyl-[acp] methyl ester. 3-Hydroxypimeloyl-[acp] methyl ester <=> Enoylpimeloyl-[acp] methyl ester + H2O (R10121, EC 4.2.1.59). Catalysed by 3-hydroxyacyl-[acyl-carrier-protein] dehydratase: PVVCY_1304080.
(9) Enoylpimeloyl-[acp] methyl ester <=> Pimeloyl-[acyl-carrier protein] methyl ester. Enoylpimeloyl-[acp] methyl ester + NADPH + H+ <=> Pimeloyl-[acyl-carrier protein] methyl ester + NADP+ (R10122, EC 1.3.1.10). Catalysed by enoyl-[acyl-carrier protein] reductase I: PVVCY_1203080.
(10) Pimeloyl-[acyl-carrier protein] methyl ester <=> Pimeloyl-[acyl-carrier protein]. Reaction R09725. No gene is listed for this step.

C5 isoprenoid biosynthesis, non-mevalonate pathway (module M00096, partly present):
(1) D-Glyceraldehyde 3-phosphate + Pyruvate <=> 1-Deoxy-D-xylulose 5-phosphate. Pyruvate + D-Glyceraldehyde 3-phosphate <=> 1-Deoxy-D-xylulose 5-phosphate + CO2 (R05636, EC 2.2.1.7). Catalysed by 1-deoxy-D-xylulose-5-phosphate synthase: PVVCY_1305370.
(2) 1-Deoxy-D-xylulose 5-phosphate <=> 2-C-Methyl-D-erythritol 4-phosphate. 2-C-Methyl-D-erythritol 4-phosphate + NADP+ <=> 1-Deoxy-D-xylulose 5-phosphate + NADPH + H+ (R05688, EC 1.1.1.267). Catalysed by 1-deoxy-D-xylulose-5-phosphate reductoisomerase: PVVCY_1303310.
(3) 2-C-Methyl-D-erythritol 4-phosphate <=> 4-(Cytidine 5'-diphospho)-2-C-methyl-D-erythritol. Reaction R05633. No gene is listed for this step.
(4) 4-(Cytidine 5'-diphospho)-2-C-methyl-D-erythritol <=> 2-Phospho-4-(cytidine 5'-diphospho)-2-C-methyl-D-erythritol. 4-(Cytidine 5'-diphospho)-2-C-methyl-D-erythritol + ATP <=> 2-Phospho-4-(cytidine 5'-diphospho)-2-C-methyl-D-erythritol + ADP (R05634, EC 2.7.1.148). Catalysed by 4-diphosphocytidyl-2-C-methyl-D-erythritol kinase: PVVCY_1100370.
(5) 2-Phospho-4-(cytidine 5'-diphospho)-2-C-methyl-D-erythritol <=> 2-C-Methyl-D-erythritol 2,4-cyclodiphosphate. 2-Phospho-4-(cytidine 5'-diphospho)-2-C-methyl-D-erythritol <=> 2-C-Methyl-D-erythritol 2,4-cyclodiphosphate + CMP (R05637, EC 4.6.1.12). Catalysed by 2-C-methyl-D-erythritol 2,4-cyclodiphosphate synthase: PVVCY_0300740.
